One subsystem of Path2Models BMID000000140815, a genome-scale metabolic model of Haemophilus influenzae (strain 86-028NP): 7 reactions and 12 genes.
The model assigns no subsystems; reactions are grouped by the KEGG pathway of their KEGG reaction, so a group may be only a fragment of its pathway. Arrows are two-way because the pipeline did not curate directions.

- H(+) + 3-phospho-D-glycerate + ADP <=> D-glycerate + ATP in the intracellular. ATP:(R)-glycerate 3-phosphotransferase (EC 2.7.1.31), encoded by NTHI0169 or MetaCyc_GJ89_158_MONOMER. KEGG R01514.
- a 1,2-diacylglycerol-3-phosphate + CoA <=> 1-acyl-sn-glycerol 3-phosphate + acyl-CoA in the intracellular. acyl-CoA:1-acyl-sn-glycerol-3-phosphate 2-O-acyltransferase (EC 2.3.1.51), encoded by NTHI0891 or MetaCyc_GJ89_856_MONOMER. KEGG R02241.
- CoA + 1-acyl-sn-glycerol 3-phosphate <=> acyl-CoA + sn-glycerol 3-phosphate(2-) in the intracellular. acyl-CoA:sn-glycerol-3-phosphate 1-O-acyltransferase (EC 2.3.1.15), encoded by NTHI0373 or NTHI0904 or MetaCyc_GJ89_350_MONOMER or MetaCyc_GJ89_868_MONOMER. KEGG R00851.
- H(+) + sn-glycerol 3-phosphate(2-) + ADP <=> ATP + alditol in the intracellular. ATP:glycerol 3-phosphotransferase (EC 2.7.1.30), encoded by NTHI0813 or MetaCyc_GJ89_773_MONOMER. KEGG R00847.
- H2O + sn-glycerol 3-phosphate(2-) <=> alditol + phosphate in the intracellular. sn-glycerol-3-phosphate phosphohydrolase (EC 3.1.3.21), encoded by NTHI0813. KEGG R00841.
- H(+) + a 1,2-diacylglycerol-3-phosphate + ADP <=> ATP + 1,2-diacyl-sn-glycerol in the intracellular. ATP:1,2-diacylglycerol 3-phosphotransferase (EC 2.7.1.107), encoded by NTHI0453 or MetaCyc_GJ89_426_MONOMER. KEGG R02240.
- 1,2-diacyl-sn-glycerol + phosphate <=> a 1,2-diacylglycerol-3-phosphate + H2O in the intracellular. 1,2-diacyl-sn-glycerol 3-phosphate phosphohydrolase (EC 3.1.3.4, 3.1.3.81), encoded by NTHI0453. KEGG R02239.

Subsystem: Glycerolipid metabolism